One subsystem of . (ModelSEED/MicrobiomeNotebooks), a genome-scale metabolic model of Roseburia intestinalis: 13 reactions and 12 genes.
The model file names no subsystems; reactions are grouped by the subsystem or pathway that their identifiers have in BiGG, VMH, KEGG or MetaCyc, so a group may be only a fragment of its pathway.

1. (R)-2,3-Dihydroxy-3-methylpentanoate:NADP+ oxidoreductase (isomerizing), EC 1.1.1.86
   NADP + 2,3-Dihydroxy-3-methylvalerate <=> NADPH + H+ + (R)-3-Hydroxy-3-methyl-2-oxopentanoate  (cytosol)
   Genes: GGDGDE_09010 or GGDGDE_09010 or GGDGDE_09010

2. (S)-2-Aceto-2-hydroxybutanoate:NADP+ oxidoreductase (isomerizing), EC 1.1.1.86, 5.4.99.3
   2-Aceto-2-hydroxybutanoate <=> (R)-3-Hydroxy-3-methyl-2-oxopentanoate  (cytosol)
   Genes: GGDGDE_09010 or GGDGDE_09010 or GGDGDE_09010

3. 3-Isopropylmalate hydro-lyase, EC 4.2.1.33
   3-Isopropylmalate <=> H2O + 2-Isopropylmaleate  (cytosol)
   Genes: GGDGDE_09030 and GGDGDE_09035

4. 2-Isopropylmalate hydro-lyase, EC 4.2.1.33
   2-Isopropylmalate <=> H2O + 2-Isopropylmaleate  (cytosol)
   Genes: GGDGDE_09035 or GGDGDE_09030

5. 3-Isopropylmalate:NAD+ oxidoreductase, EC 1.1.1.85
   NAD + 3-Isopropylmalate <=> NADH + H+ + 2-isopropyl-3-oxosuccinate  (cytosol)
   Genes: GGDGDE_14570

6. 2-Oxo-4-methyl-3-carboxypentanoate decarboxylation
   H+ + 2-isopropyl-3-oxosuccinate => CO2 + 4MOP  (cytosol)

7. (R)-2,3-Dihydroxy-3-methylpentanoate hydro-lyase, EC 4.2.1.9
   2,3-Dihydroxy-3-methylvalerate => H2O + 3MOP  (cytosol)
   Genes: GGDGDE_14565 or GGDGDE_18795

8. (2R,3S)-3-methylmalate:NAD+ oxidoreductase, EC 1.1.1.85
   NADH + CO2 + 2-Oxobutyrate <=> NAD + D-erythro-3-Methylmalate  (cytosol)
   Genes: GGDGDE_14570

9. (R)-2,3-Dihydroxy-3-methylbutanoate:NADP+ oxidoreductase (isomerizing), EC 1.1.1.86
   NADP + 2,3-Dihydroxy-isovalerate <=> NADPH + H+ + 2-Oxo-3-hydroxyisovalerate  (cytosol)
   Genes: GGDGDE_09010 or GGDGDE_09010 or GGDGDE_09010

10. pyruvate:2-oxobutanoate acetaldehydetransferase (decarboxylating), EC 2.2.1.6
   Pyruvate + H+ + 2-Oxobutyrate => CO2 + 2-Aceto-2-hydroxybutanoate  (cytosol)
   Genes: (GGDGDE_04720 or GGDGDE_09005) and (GGDGDE_04715 or GGDGDE_14560)

11. pyruvate:pyruvate acetaldehydetransferase (decarboxylating), EC 2.2.1.6, 4.1.3.18
   2 Pyruvate + H+ => CO2 + (2S)-2-hydroxy-2-methyl-3-oxobutanoate  (cytosol)
   Genes: (GGDGDE_04720 or GGDGDE_09005) and (GGDGDE_04715 or GGDGDE_14560)

12. (R)-2,3-Dihydroxy-3-methylbutanoate hydro-lyase, EC 4.2.1.9
   (2R)-2,3-dihydroxy-3-methylbutanoate => H2O + 3-Methyl-2-oxobutanoate  (cytosol)
   Genes: GGDGDE_14565 or GGDGDE_18795

13. acetyl-CoA:3-methyl-2-oxobutanoate C-acetyltransferase (thioester-hydrolysing, carboxymethyl-forming), EC 2.3.3.13, 4.1.3.12
   H2O + Acetyl-CoA + 3-Methyl-2-oxobutanoate => CoA + H+ + 2-Isopropylmalate  (cytosol)
   Genes: GGDGDE_01820 or GGDGDE_16015

Genes: GGDGDE_01820, GGDGDE_16015, GGDGDE_09010, GGDGDE_09030, GGDGDE_09035, GGDGDE_14570, GGDGDE_14565, GGDGDE_18795, GGDGDE_04720, GGDGDE_09005, GGDGDE_04715, GGDGDE_14560

Subsystem: Valine, leucine and isoleucine biosynthesis